# Riboflavin metabolism - Chlamydia trachomatis Ia/SotonIa1
KEGG pathway ctrh00740
Organism: Chlamydia trachomatis Ia/SotonIa1 (Prokaryotes > Bacteria > Chlamydiota > Chlamydia)
Genes are placed on KEGG's reference pathway by orthology. The organism may not use every step.
Class: Metabolism > Metabolism of cofactors and vitamins

Riboflavin biosynthesis, plants and bacteria, GTP => riboflavin/FMN/FAD (module M00125, partly present)
1) GTP => 2,5-Diamino-6-(5-phospho-D-ribosylamino)pyrimidin-4(3H)-one. GTP + 4 H2O <=> Formate + 2,5-Diamino-6-(5-phospho-D-ribosylamino)pyrimidin-4(3H)-one + 2 Orthophosphate (R00425, EC 3.5.4.25). Catalysed by 3,4-dihydroxy 2-butanone 4-phosphate synthase / GTP cyclohydrolase II: SOTONIA1_00779.
2) 2,5-Diamino-6-(5-phospho-D-ribosylamino)pyrimidin-4(3H)-one => 5-Amino-6-(5'-phosphoribosylamino)uracil. 2,5-Diamino-6-(5-phospho-D-ribosylamino)pyrimidin-4(3H)-one + H2O <=> 5-Amino-6-(5'-phosphoribosylamino)uracil + Ammonia (R03459, EC 3.5.4.26). Catalysed by diaminohydroxyphosphoribosylaminopyrimidine deaminase / 5-amino-6-(5-phosphoribosylamino)uracil reductase: SOTONIA1_00778.
3) 5-Amino-6-(5'-phosphoribosylamino)uracil => 5-Amino-6-(5'-phospho-D-ribitylamino)uracil. 5-Amino-6-(5'-phospho-D-ribitylamino)uracil + NADP+ <=> 5-Amino-6-(5'-phosphoribosylamino)uracil + NADPH + H+ (R03458, EC 1.1.1.193). Catalysed by diaminohydroxyphosphoribosylaminopyrimidine deaminase / 5-amino-6-(5-phosphoribosylamino)uracil reductase: SOTONIA1_00778.
4) 5-Amino-6-(5'-phospho-D-ribitylamino)uracil => 5-Amino-6-(1-D-ribitylamino)uracil. Reaction R07280. No gene is listed for this step.
5) New starting compound: D-Ribulose 5-phosphate => L-3,4-Dihydroxybutan-2-one 4-phosphate. D-Ribulose 5-phosphate <=> L-3,4-Dihydroxybutan-2-one 4-phosphate + Formate (R07281, EC 4.1.99.12). Catalysed by 3,4-dihydroxy 2-butanone 4-phosphate synthase / GTP cyclohydrolase II: SOTONIA1_00779.
6) 5-Amino-6-(1-D-ribitylamino)uracil + L-3,4-Dihydroxybutan-2-one 4-phosphate => 6,7-Dimethyl-8-(D-ribityl)lumazine. 5-Amino-6-(1-D-ribitylamino)uracil + L-3,4-Dihydroxybutan-2-one 4-phosphate <=> 6,7-Dimethyl-8-(D-ribityl)lumazine + 2 H2O + Orthophosphate (R04457, EC 2.5.1.78). Catalysed by 6,7-dimethyl-8-ribityllumazine synthase: SOTONIA1_00780.
7) 6,7-Dimethyl-8-(D-ribityl)lumazine => Riboflavin. 2 6,7-Dimethyl-8-(D-ribityl)lumazine <=> Riboflavin + 5-Amino-6-(1-D-ribitylamino)uracil (R00066, EC 2.5.1.9). Catalysed by riboflavin synthase: SOTONIA1_00426.
8) Riboflavin => FMN. ATP + Riboflavin <=> ADP + FMN (R00549, EC 2.7.1.26). Catalysed by riboflavin kinase / FMN adenylyltransferase: SOTONIA1_00095.
9) FMN => FAD. ATP + FMN <=> Diphosphate + FAD (R00161, EC 2.7.7.2). Catalysed by riboflavin kinase / FMN adenylyltransferase: SOTONIA1_00095.

Further reactions
Dimethylallyl phosphate + Reduced FMN => Prenylated FMNH2. Dimethylallyl phosphate + Reduced FMN <=> Prenylated FMNH2 + Orthophosphate (R11225, EC 2.5.1.129). Catalysed by flavin prenyltransferase: SOTONIA1_00229.
